AGORA2 Bacteroides sp 3 1 40A: Lipopolysaccharide biosynthesis
Organism: Bacteroides sp 3 1 40A
30 reactions and 10 genes.

reaction | equation | compartment | EC | gene rule | PMID
KDOPSr: 3-deoxy-D-manno-octulosonic-acid 8-phosphate synthease, reversible | D-Arabinose 5-phosphate + H2O + Phosphoenolpyruvate <=> 3-Deoxy-D-manno-octulosonate 8-phosphate + phosphate | cytosol | 2.5.1.55 | 469593.3.peg.2025 | -
KDOPP: 3-deoxy-manno-octulosonate-8-phosphatase | H2O + 3-Deoxy-D-manno-octulosonate 8-phosphate => 3-Deoxy-D-manno-2-octulosonate + phosphate | cytosol | 3.1.3.45 | 469593.3.peg.3003 | -
KDOCT2: 3-deoxy-manno-octulosonate cytidylyltransferase | CTP + 3-Deoxy-D-manno-2-octulosonate => CMP-3-deoxy-D-manno-octulosonate + Diphosphate | cytosol | 2.7.7.38 | 469593.3.peg.1110 | -
CDOSKT: 3-deoxy-D-manno-octulosonic acid transferase | CMP-3-deoxy-D-manno-octulosonate + KDO-lipid IV(A) <=> CMP + H+ + KDO(2)-lipid IV(A) | cytosol | 2.4.99.13 | 469593.3.peg.511 | -
EDTXS1: Endotoxin Synthesis (lauroyl transferase) | Dodecanoyl-ACP (n-C12:0ACP) + KDO(2)-lipid IV(A) => acyl carrier protein + KDO(2)-lipid IV(A) with laurate | cytosol | 2.3.1.- | 469593.3.peg.984 | -
EDTXS2: Endotoxin Synthesis (myristoyl transferase) | KDO(2)-lipid IV(A) with laurate + Myristoyl-ACP (n-C14:0ACP) => acyl carrier protein + KDO(2)-lipid (A) | cytosol | 2.3.1.- | - | -
HEPT1: heptosyltransferase I (LPS core synthesis) | ADP-L-glycero-D-manno-heptose + KDO(2)-lipid (A) => ADP + H+ + heptosyl-kdo2-lipidA | cytosol | 2.4.1.- | - | -
HEPT2: heptosyltransferase II (LPS core synthesis) | ADP-L-glycero-D-manno-heptose + heptosyl-kdo2-lipidA => ADP + H+ + heptosyl-heptosyl-kdo2-lipidA | cytosol | 2.4.1.- | - | -
HEPK1: LPS heptose kinase I (LPS core synthesis) | ATP + heptosyl-heptosyl-kdo2-lipidA => ADP + H+ + phospho-heptosyl-heptosyl-kdo2-lipidA | cytosol | 2.7.1.166 | - | -
HEPT3: heptosyltransferase III (LPS core synthesis) | ADP-L-glycero-D-manno-heptose + phospho-heptosyl-heptosyl-kdo2-lipidA => ADP + H+ + heptosyl-phospho-heptosyl-heptosyl-kdo2-lipidA | cytosol | 2.4.1.- | - | -
HEPK2: LPS heptose kinase II (LPS core synthesis) | ATP + heptosyl-phospho-heptosyl-heptosyl-kdo2-lipidA => ADP + H+ + phospho-heptosyl-phospho-heptosyl-heptosyl-kdo2-lipidA | cytosol | 2.7.1.167 | - | -
MOAT3C: 3-deoxy-D-manno-octulosonic acid transferase III (LPS core biosynthesis) | CMP-3-deoxy-D-manno-octulosonate + phospho-heptosyl-phospho-heptosyl-heptosyl-kdo2-lipidA => CMP + H+ + kdo-phospho-heptosyl-phospho-heptosyl-heptosyl-kdo2-lipidA | cytosol | 2.4.99.12 | - | -
RHAT1: rhamnosyltransferase I (LPS core biosynthesis) | dTDP-L-rhamnose + kdo-phospho-heptosyl-phospho-heptosyl-heptosyl-kdo2-lipidA => dTDP + H+ + inner core oligosaccharide lipid A (E coli) | cytosol | 2.4.1.- | - | -
GLCTR1: glucosyltransferase I (LPS core synthesis) | inner core oligosaccharide lipid A (E coli) + UDPglucose => glucosyl-inner core oligosaccharide lipid A + H+ + UDP | cytosol | 2.4.1.- | - | -
GALT1: galactosyltransferase I (LPS core synthesis) | glucosyl-inner core oligosaccharide lipid A + UDPglucose => galactosyl-glucosyl-inner core oligosaccharide lipid A + H+ + UDP | cytosol | 2.4.1.- | - | -
GLCTR2: glucosyltransferase II (LPS core synthesis) | galactosyl-glucosyl-inner core oligosaccharide lipid A + UDPglucose => glucosyl-galactosyl-glucosyl-inner core oligosaccharide lipid A + H+ + UDP | cytosol | 2.4.1.- | - | -
GLCTR3: glucosyltransferase III (LPS core synthesis) | glucosyl-galactosyl-glucosyl-inner core oligosaccharide lipid A + UDPglucose => glucosyl-glucosyl-galactosyl-glucosyl-inner core oligosaccharide lipid A + H+ + UDP | cytosol | 2.4.1.- | - | -
HEPT4: heptosyltransferase IV (LPS core synthesis) | ADP-L-glycero-D-manno-heptose + glucosyl-glucosyl-galactosyl-glucosyl-inner core oligosaccharide lipid A => ADP + core oligosaccharide lipid A + H+ | cytosol | 2.4.1.56 | - | -
MOAT: 3-deoxy-D-manno-octulosonic acid transferase | CMP-3-deoxy-D-manno-octulosonate + 2,3,23-Tetrakis(beta-hydroxymyristoyl)-D-glucosaminyl-1,6-beta-D-glucosamine 1,4-bisphosphate => CMP + H+ + KDO-lipid IV(A) | cytosol | 2.4.99.12 | 469593.3.peg.511 | -
S7PIr: sedoheptulose 7-phosphate isomerase (reversible) | Sedoheptulose 7-phosphate <=> D-Glycero-D-manno-heptose 7-phosphate | cytosol | 5.3.1.- | - | -
GMHEPK: D-glycero-D-manno-heptose 7-phosphate kinase | ATP + D-Glycero-D-manno-heptose 7-phosphate => ADP + D-Glycero-D-manno-heptose 1,7-bisphosphate + H+ | cytosol | 2.7.1.167, 2.7.7.70 | - | -
GMHEPPA: D-glycero-D-manno-heptose 1,7-bisphosphate phosphatase | D-Glycero-D-manno-heptose 1,7-bisphosphate + H2O => D-Glycero-D-manno-heptose 1-phosphate + phosphate | cytosol | 3.1.3.82, 3.1.3.83 | - | -
GMHEPAT: D-glycero-D-manno-hepose 1-phosphate adenyltransferase | ATP + D-Glycero-D-manno-heptose 1-phosphate + H+ => ADP-D-glycero-D-manno-heptose + Diphosphate | cytosol | 2.7.1.167, 2.7.7.70 | - | -
AGMHE: ADP-D-glycero-D-manno-heptose epimerase | ADP-D-glycero-D-manno-heptose => ADP-L-glycero-D-manno-heptose | cytosol | 5.1.3.20 | - | -
TDPDRRr: dTDP-4-dehydrorhamnose reductase, reversible | dTDP-4-dehydro-6-deoxy-L-mannose(2-) + H+ + NADPH <=> dTDP-L-rhamnose + NADP+ | cytosol | 1.1.1.133 | 469593.3.peg.3802 | -
UHGADA: UDP-3-O-acetylglucosamine deacetylase | H2O + UDP-3-O-(3-hydroxytetradecanoyl)-N-acetylglucosamine => Acetate + UDP-3-O-(3-hydroxytetradecanoyl)-D-glucosamine | cytosol | 3.5.1.108 | - | -
U23GAAT: UDP-3-O-(3-hydroxymyristoyl)glucosamine acyltransferase | (R)-3-Hydroxytetradecanoyl-[acyl-carrier protein] + UDP-3-O-(3-hydroxytetradecanoyl)-D-glucosamine => acyl carrier protein + H+ + UDP-2,3-bis(3-hydroxytetradecanoyl)glucosamine | cytosol | 2.3.1.191 | 469593.3.peg.3777 | -
LPADSS: Lipid A disaccaride synthase | 2,3-Bis(3-hydroxytetradecanoyl)-beta-D-glucosaminyl 1-phosphate + UDP-2,3-bis(3-hydroxytetradecanoyl)glucosamine => H+ + Lipid A Disaccharide + UDP | cytosol | 2.4.1.182 | 469593.3.peg.4803 | -
TDSK: Tetraacyldisaccharide 4kinase | ATP + Lipid A Disaccharide => ADP + H+ + 2,3,23-Tetrakis(beta-hydroxymyristoyl)-D-glucosaminyl-1,6-beta-D-glucosamine 1,4-bisphosphate | cytosol | 2.7.1.130 | 469593.3.peg.5 | -
USHD: UDP-sugar hydrolase | H2O + UDP-2,3-bis(3-hydroxytetradecanoyl)glucosamine => 2 H+ + 2,3-Bis(3-hydroxytetradecanoyl)-beta-D-glucosaminyl 1-phosphate + UMP | cytosol | 3.6.1.45 | 469593.3.peg.414 | -